Valine, leucine and isoleucine biosynthesis in Chloroflexus aurantiacus (strain ATCC 29366 / DSM 635 / J-10-fl)
Subsystem of Path2Models BMID000000140966, a genome-scale metabolic model of Chloroflexus aurantiacus (strain ATCC 29366 / DSM 635 / J-10-fl). It holds 24 reactions and 27 genes.
The model assigns no subsystems; reactions are grouped by the KEGG pathway of their KEGG reaction, so a group may be only a fragment of its pathway. Arrows are two-way because the pipeline did not curate directions.

1. R03898 (MNXR15483_i), EC 4.2.1.35
   H2O + citraconate(2-) <=> D-erythro-3-methylmalate(2-)  (intracellular)
   Genes: Caur_0168 or Caur_0169
   KEGG R03898

2. (2R,3S)-3-methylmalate:NAD+ oxidoreductase (MNXR14719_i), EC 1.1.1.85, 1.1.1.n5
   NADH(2-) + CO(2) + 2-oxobutanoate <=> D-erythro-3-methylmalate(2-) + NAD(+)  (intracellular)
   Genes: Caur_0041
   KEGG R00994

3. 3-Isopropylmalate:NAD+ oxidoreductase (MNXR3132_i), EC 1.1.1.85
   H(+) + NADH(2-) + (2S)-2-isopropyl-3-oxosuccinate(2-) <=> NAD(+) + (2R,3S)-3-isopropylmalate(2-)  (intracellular)
   Genes: Caur_0041 or MetaCyc_GIXU_41_MONOMER or MetaCyc_GIXU_334_MONOMER
   KEGG R04426

4. 3-Isopropylmalate hydro-lyase (MNXR3133_i), EC 4.2.1.33
   (2R,3S)-3-isopropylmalate(2-) <=> 2-isopropylmaleate(2-) + H2O  (intracellular)
   Genes: Caur_0168 or Caur_0169 or MetaCyc_GIXU_170_MONOMER or MetaCyc_GIXU_333_MONOMER or MetaCyc_GIXU_169_MONOMER or MetaCyc_GIXU_332_MONOMER
   KEGG R04001

5. 2-Isopropylmalate hydro-lyase (MNXR3134_i), EC 4.2.1.33
   (2S)-2-isopropylmalate(2-) <=> 2-isopropylmaleate(2-) + H2O  (intracellular)
   Genes: Caur_0168 or Caur_0169 or MetaCyc_GIXU_333_MONOMER or MetaCyc_GIXU_169_MONOMER or MetaCyc_GIXU_332_MONOMER
   KEGG R03968

6. L-leucine:NAD+ oxidoreductase (deaminating) (MNXR5732_i), EC 1.4.1.9
   H(+) + NADH(2-) + NH4(+) + 4-methyl-2-oxopentanoate <=> L-leucine zwitterion + H2O + NAD(+)  (intracellular)
   Genes: Caur_0488 or Caur_1435
   KEGG R01088

7. L-Leucine:2-oxoglutarate aminotransferase (MNXR31792_i), EC 2.6.1.42, 2.6.1.6, 2.6.1.67
   4-methyl-2-oxopentanoate + L-glutamate <=> L-leucine zwitterion + 2-oxoglutarate  (intracellular)
   Genes: Caur_0488 or Caur_1435 or MetaCyc_GIXU_493_MONOMER or MetaCyc_GIXU_1456_MONOMER
   KEGG R01090

8. L-Valine:2-oxoglutarate aminotransferase (MNXR32586_i), EC 2.6.1.42, 2.6.1.6
   3-methyl-2-oxobutanoate + L-glutamate <=> L-valine zwitterion + 2-oxoglutarate  (intracellular)
   Genes: Caur_0488 or Caur_1435 or MetaCyc_GIXU_493_MONOMER or MetaCyc_GIXU_1456_MONOMER
   KEGG R01214

9. L-Isoleucine:2-oxoglutarate aminotransferase (MNXR31743_i), EC 2.6.1.42, 2.6.1.67
   2-oxoglutarate + L-isoleucine zwitterion <=> (S)-3-methyl-2-oxovalerate + L-glutamate  (intracellular)
   Genes: Caur_0488 or Caur_1435 or MetaCyc_GIXU_493_MONOMER or MetaCyc_GIXU_1456_MONOMER
   KEGG R02199

10. (R)-2,3-Dihydroxy-3-methylpentanoate hydro-lyase (MNXR1536_i), EC 4.2.1.9
   H2O + (S)-3-methyl-2-oxovalerate <=> (2R,3R)-2,3-dihydroxy-3-methylpentanoate  (intracellular)
   Genes: Caur_2851 or MetaCyc_GIXU_2898_MONOMER
   KEGG R05070

11. (R)-2,3-Dihydroxy-3-methylpentanoate:NADP+ oxidoreductase (isomerizing) (MNXR15892_i), EC 1.1.1.86
   H(+) + (R)-3-hydroxy-3-methyl-2-oxopentanoate + NADPH <=> (2R,3R)-2,3-dihydroxy-3-methylpentanoate + NADP(+)  (intracellular)
   Genes: Caur_0165
   KEGG R05068

12. (R)-2,3-Dihydroxy-3-methylbutanoate:NADP+ oxidoreductase (isomerizing) (MNXR15675_i), EC 1.1.1.86
   H(+) + 3-hydroxy-3-methyl-2-oxobutanoate + NADPH <=> NADP(+) + 2,3-dihydroxy-3-methylbutanoate  (intracellular)
   Genes: Caur_0165
   KEGG R04440

13. 2,3-Dihydroxy-3-methylbutanoate hydro-lyase (MNXR1535_i), EC 4.2.1.9
   2,3-dihydroxy-3-methylbutanoate <=> H2O + 3-methyl-2-oxobutanoate  (intracellular)
   Genes: Caur_2851 or MetaCyc_GIXU_2898_MONOMER
   KEGG R01209, R04441

14. acetyl-CoA:3-methyl-2-oxobutanoate C-acetyltransferase (thioester-hydrolysing, carboxymethyl-forming) (MNXR3135_i), EC 2.3.3.13, 4.1.3.12
   H2O + acetyl-CoA(4-) + 3-methyl-2-oxobutanoate <=> H(+) + CoA + (2S)-2-isopropylmalate(2-)  (intracellular)
   Genes: Caur_0166 or MetaCyc_GIXU_167_MONOMER
   KEGG R01213

15. L-Valine:pyruvate aminotransferase (MNXR5342_i), EC 2.6.1.66
   3-methyl-2-oxobutanoate + L-alanine zwitterion <=> L-valine zwitterion + pyruvate  (intracellular)
   Genes: Caur_0488 or Caur_1435
   KEGG R01215

16. pyruvate:2-oxobutanoate acetaldehydetransferase (decarboxylating) (MNXR385_i), EC 2.2.1.6, 4.1.3.18
   H(+) + 2-oxobutanoate + pyruvate <=> (S)-2-hydroxy-2-ethyl-3-oxobutanoate + CO(2)  (intracellular)
   Genes: Caur_0163 or Caur_0164 or MetaCyc_GIXU_164_MONOMER or MetaCyc_GIXU_165_MONOMER
   KEGG R08648

17. (S)-2-Aceto-2-hydroxybutanoate:NADP+ oxidoreductase (isomerizing) (MNXR15893_i), EC 1.1.1.86, 5.4.99.3
   (S)-2-hydroxy-2-ethyl-3-oxobutanoate <=> (R)-3-hydroxy-3-methyl-2-oxopentanoate  (intracellular)
   Genes: Caur_0165
   KEGG R05069

18. pyruvate:pyruvate acetaldehydetransferase (decarboxylating) (MNXR392_i), EC 2.2.1.6, 4.1.3.18
   H(+) + 2 pyruvate <=> CO(2) + 2-acetyllactate  (intracellular)
   Genes: Caur_0163 or Caur_0164 or MetaCyc_GIXU_164_MONOMER or MetaCyc_GIXU_165_MONOMER
   KEGG R00006, R00226

19. 2-Acetolactate methylmutase (MNXR6714_i), EC 1.1.1.86, 5.4.99.3
   3-hydroxy-3-methyl-2-oxobutanoate <=> 2-acetyllactate  (intracellular)
   Genes: Caur_0165
   KEGG R03052, R05071

20. R01652 (MNXR3962_i), EC 1.1.1.85
   H(+) + (2S)-2-isopropyl-3-oxosuccinate(2-) <=> CO(2) + 4-methyl-2-oxopentanoate  (intracellular)
   Genes: Caur_0041
   KEGG R01652

21. L-Valine:NAD+ oxidoreductase(deaminating) (MNXR14818_i), EC 1.4.1.23, 1.4.1.9
   H(+) + NADH(2-) + NH4(+) + 3-methyl-2-oxobutanoate <=> L-valine zwitterion + H2O + NAD(+)  (intracellular)
   Genes: Caur_0488 or Caur_1435
   KEGG R01434

22. L-Isoleucine:NAD+ oxidoreductase(deaminating) (MNXR14982_i), EC 1.4.1.9
   H2O + L-isoleucine zwitterion + NAD(+) <=> H(+) + NADH(2-) + NH4(+) + (S)-3-methyl-2-oxovalerate  (intracellular)
   Genes: Caur_0488 or Caur_1435
   KEGG R02196

23. L-threonine ammonia-lyase (2-oxobutanoate-forming) (MNXR5058_i), EC 4.3.1.19
   NH4(+) + 2-oxobutanoate <=> L-threonine zwitterion  (intracellular)
   Genes: Caur_1249 or Caur_2585 or Caur_3892 or MetaCyc_GIXU_2629_MONOMER or MetaCyc_GIXU_3948_MONOMER
   KEGG R00996

24. (R)-2-Methylmalate hydro-lyase (MNXR7636_i), EC 4.2.1.35
   H2O + citraconate(2-) <=> D-citramalate(2-)  (intracellular)
   Genes: Caur_0168 or Caur_0169
   KEGG R03896

Genes: Caur_1249, Caur_2585, Caur_3892, MetaCyc_GIXU_2629_MONOMER, MetaCyc_GIXU_3948_MONOMER, Caur_0488, Caur_1435, MetaCyc_GIXU_493_MONOMER, MetaCyc_GIXU_1456_MONOMER, Caur_0168, Caur_0169, Caur_0041, Caur_0165, MetaCyc_GIXU_333_MONOMER, MetaCyc_GIXU_169_MONOMER, MetaCyc_GIXU_332_MONOMER, MetaCyc_GIXU_41_MONOMER, MetaCyc_GIXU_334_MONOMER, MetaCyc_GIXU_170_MONOMER, Caur_0166, MetaCyc_GIXU_167_MONOMER, Caur_2851, MetaCyc_GIXU_2898_MONOMER, Caur_0163, Caur_0164, MetaCyc_GIXU_164_MONOMER, MetaCyc_GIXU_165_MONOMER